AGORA2 Cronobacter sakazakii 2151: Aminobenzoate degradation
Organism: Cronobacter sakazakii 2151
3 reactions and 5 genes.

- 4-hydroxybenzoate + proton ⇌ Carbon dioxide + Phenol in the cytosol. 4 hydroxybenzoate carboxy lyase phenol forming, encoded by UOI_RS0119185 or WP_004385282.1.
- 4-nitrophenyl phosphate(2-) + Water → proton + hydrogenphosphate + 4-Hydroxynitrobenzene, p-Nitrophenol in the cytosol. 4-Nitrophenyl phosphate phosphohydrolase (EC 3.1.3.1, 3.1.3.2, 3.1.3.41), encoded by CsakCS931_RS06555 [WP_004385861.1] or yidA [WP_004385997.1].
- anthranilate + ATP ⇌ N-Adenylylanthranilate + Diphosphate in the cytosol. ATP:anthranilate N-adenylyltransferase, encoded by UOI_RS0106150.

Genes: UOI_RS0119185, WP_004385282.1, CsakCS931_RS06555, yidA, UOI_RS0106150